One subsystem of EMBL GEMs Alistipes timonensis JC136 DSM 25383, a genome-scale metabolic model of Alistipes timonensis JC136 DSM 25383: 3 reactions and 2 genes.
The model file names no subsystems; reactions are grouped by the subsystem or pathway that their identifiers have in BiGG, VMH, KEGG or MetaCyc, so a group may be only a fragment of its pathway.

reaction | equation | compartment | EC | gene rule | PMID
Deoxycytidine kinase | ATP + Deoxycytidine -> ADP + DCMP + H+ | cytosol | 2.7.1.145, 2.7.1.213, 2.7.1.74 | BLU78_RS11965 [WP_010265799_1] | -
Deoxyinosine kinase | ATP + Deoxyinosine -> ADP + DIMP | cytosol | - | BLU78_RS11965 [WP_010265799_1] | -
Phosphoribosylaminoimidazole synthetase | ATP + 2-(Formamido)-N1-(5-phospho-D-ribosyl)acetamidine -> ADP + 5-amino-1-(5-phospho-D-ribosyl)imidazole + H+ + Phosphate | cytosol | 6.3.3.1 | purM [WP_010263023_1] | -

Subsystem: Nucleotides and nucleic acids